A KEGG organism pathway
Organism: Devosia sp. H5989 (Prokaryotes > Bacteria > Alphaproteobacteria > Devosia)
The steps and any description are KEGG's general ones. This genome's genes are matched to them by orthology.

## Reaction sequence 1
(1) Acetyl-[acyl-carrier protein] + Malonyl-[acyl-carrier protein] => Acetoacetyl-[acp]. Acetyl-[acyl-carrier protein] + Malonyl-[acyl-carrier protein] <=> Acetoacetyl-[acp] + CO2 + Acyl-carrier protein (R04355, EC 2.3.1.179, 2.3.1.41). Catalysed by 3-oxoacyl-[acyl-carrier-protein] synthase I: KASI (XM25_18315); 3-oxoacyl-[acyl-carrier-protein] synthase II: XM25_04935, XM25_10225.
(2) Acetoacetyl-[acp] => (3R)-3-Hydroxybutanoyl-[acyl-carrier protein]. (3R)-3-Hydroxybutanoyl-[acyl-carrier protein] + NADP+ <=> Acetoacetyl-[acp] + NADPH + H+ (R04533, EC 1.1.1.100). Catalysed by 3-oxoacyl-[acyl-carrier protein] reductase: XM25_00175, XM25_03525, XM25_04925, XM25_07110, XM25_12525, fabG (XM25_22190).
(3) (3R)-3-Hydroxybutanoyl-[acyl-carrier protein] => But-2-enoyl-[acyl-carrier protein]. (3R)-3-Hydroxybutanoyl-[acyl-carrier protein] <=> But-2-enoyl-[acyl-carrier protein] + H2O (R04428, EC 4.2.1.59). Catalysed by 3-hydroxyacyl-[acyl-carrier protein] dehydratase / trans-2-decenoyl-[acyl-carrier protein] isomerase: XM25_13490, XM25_18310; 3-hydroxyacyl-[acyl-carrier-protein] dehydratase: XM25_05980.
(4) But-2-enoyl-[acyl-carrier protein] => Butyryl-[acp]. Butyryl-[acp] + NAD+ <=> But-2-enoyl-[acyl-carrier protein] + NADH + H+ (R04429, EC 1.3.1.9). Catalysed by enoyl-[acyl-carrier protein] reductase I: XM25_01725. Alternatively: Butyryl-[acp] + NADP+ <=> But-2-enoyl-[acyl-carrier protein] + NADPH + H+ (R04430, EC 1.3.1.10). Catalysed by enoyl-[acyl-carrier protein] reductase I: XM25_01725.
(5) Butyryl-[acp] + Malonyl-[acyl-carrier protein] => 3-Oxohexanoyl-[acp]. Butyryl-[acp] + Malonyl-[acyl-carrier protein] <=> 3-Oxohexanoyl-[acp] + CO2 + Acyl-carrier protein (R04952, EC 2.3.1.179, 2.3.1.41). Catalysed by 3-oxoacyl-[acyl-carrier-protein] synthase I: KASI; 3-oxoacyl-[acyl-carrier-protein] synthase II: XM25_04935, XM25_10225.
(6) 3-Oxohexanoyl-[acp] => (3R)-3-Hydroxyhexanoyl-[acyl-carrier protein]. (3R)-3-Hydroxyhexanoyl-[acyl-carrier protein] + NADP+ <=> 3-Oxohexanoyl-[acp] + NADPH + H+ (R04953, EC 1.1.1.100). Catalysed by 3-oxoacyl-[acyl-carrier protein] reductase: XM25_00175, XM25_03525, XM25_04925, XM25_07110, XM25_12525, fabG.
(7) (3R)-3-Hydroxyhexanoyl-[acyl-carrier protein] => trans-Hex-2-enoyl-[acp]. (3R)-3-Hydroxyhexanoyl-[acyl-carrier protein] <=> trans-Hex-2-enoyl-[acp] + H2O (R04954, EC 4.2.1.59). Catalysed by 3-hydroxyacyl-[acyl-carrier protein] dehydratase / trans-2-decenoyl-[acyl-carrier protein] isomerase: XM25_13490, XM25_18310; 3-hydroxyacyl-[acyl-carrier-protein] dehydratase: XM25_05980.
(8) trans-Hex-2-enoyl-[acp] => Hexanoyl-[acp]. Hexanoyl-[acp] + NAD+ <=> trans-Hex-2-enoyl-[acp] + NADH + H+ (R04955, EC 1.3.1.9). Catalysed by enoyl-[acyl-carrier protein] reductase I: XM25_01725. Alternatively: Hexanoyl-[acp] + NADP+ <=> trans-Hex-2-enoyl-[acp] + NADPH + H+ (R04956, EC 1.3.1.10). Catalysed by enoyl-[acyl-carrier protein] reductase I: XM25_01725.
(9) Hexanoyl-[acp] + Malonyl-[acyl-carrier protein] => 3-Oxooctanoyl-[acp]. Hexanoyl-[acp] + Malonyl-[acyl-carrier protein] <=> 3-Oxooctanoyl-[acp] + CO2 + Acyl-carrier protein (R04957, EC 2.3.1.179, 2.3.1.41). Catalysed by 3-oxoacyl-[acyl-carrier-protein] synthase I: KASI; 3-oxoacyl-[acyl-carrier-protein] synthase II: XM25_04935, XM25_10225.
(10) 3-Oxooctanoyl-[acp] => (3R)-3-Hydroxyoctanoyl-[acyl-carrier protein]. (3R)-3-Hydroxyoctanoyl-[acyl-carrier protein] + NADP+ <=> 3-Oxooctanoyl-[acp] + NADPH + H+ (R04536, EC 1.1.1.100). Catalysed by 3-oxoacyl-[acyl-carrier protein] reductase: XM25_00175, XM25_03525, XM25_04925, XM25_07110, XM25_12525, fabG.
(11) (3R)-3-Hydroxyoctanoyl-[acyl-carrier protein] => trans-Oct-2-enoyl-[acp]. (3R)-3-Hydroxyoctanoyl-[acyl-carrier protein] <=> trans-Oct-2-enoyl-[acp] + H2O (R04537, EC 4.2.1.59). Catalysed by 3-hydroxyacyl-[acyl-carrier protein] dehydratase / trans-2-decenoyl-[acyl-carrier protein] isomerase: XM25_13490, XM25_18310; 3-hydroxyacyl-[acyl-carrier-protein] dehydratase: XM25_05980.
(12) trans-Oct-2-enoyl-[acp] => Octanoyl-[acp]. Octanoyl-[acp] + NAD+ <=> trans-Oct-2-enoyl-[acp] + NADH + H+ (R04958, EC 1.3.1.9). Catalysed by enoyl-[acyl-carrier protein] reductase I: XM25_01725. Alternatively: Octanoyl-[acp] + NADP+ <=> trans-Oct-2-enoyl-[acp] + NADPH + H+ (R04959, EC 1.3.1.10). Catalysed by enoyl-[acyl-carrier protein] reductase I: XM25_01725.
(13) Octanoyl-[acp] + Malonyl-[acyl-carrier protein] => 3-Oxodecanoyl-[acp]. Octanoyl-[acp] + Malonyl-[acyl-carrier protein] <=> 3-Oxodecanoyl-[acp] + CO2 + Acyl-carrier protein (R04960, EC 2.3.1.179, 2.3.1.41). Catalysed by 3-oxoacyl-[acyl-carrier-protein] synthase I: KASI; 3-oxoacyl-[acyl-carrier-protein] synthase II: XM25_04935, XM25_10225.
(14) 3-Oxodecanoyl-[acp] => (3R)-3-Hydroxydecanoyl-[acyl-carrier protein]. (3R)-3-Hydroxydecanoyl-[acyl-carrier protein] + NADP+ <=> 3-Oxodecanoyl-[acp] + NADPH (R04534, EC 1.1.1.100). Catalysed by 3-oxoacyl-[acyl-carrier protein] reductase: XM25_00175, XM25_03525, XM25_04925, XM25_07110, XM25_12525, fabG.
(15) (3R)-3-Hydroxydecanoyl-[acyl-carrier protein] => trans-Dec-2-enoyl-[acp]. (3R)-3-Hydroxydecanoyl-[acyl-carrier protein] <=> trans-Dec-2-enoyl-[acp] + H2O (R04535, EC 4.2.1.59). Catalysed by 3-hydroxyacyl-[acyl-carrier protein] dehydratase / trans-2-decenoyl-[acyl-carrier protein] isomerase: XM25_13490, XM25_18310; 3-hydroxyacyl-[acyl-carrier-protein] dehydratase: XM25_05980.
(16) trans-Dec-2-enoyl-[acp] => Decanoyl-[acp]. Decanoyl-[acp] + NAD+ <=> trans-Dec-2-enoyl-[acp] + NADH + H+ (R04961, EC 1.3.1.9). Catalysed by enoyl-[acyl-carrier protein] reductase I: XM25_01725. Alternatively: Decanoyl-[acp] + NADP+ <=> trans-Dec-2-enoyl-[acp] + NADPH + H+ (R04962, EC 1.3.1.10). Catalysed by enoyl-[acyl-carrier protein] reductase I: XM25_01725.
(17) Decanoyl-[acp] + Malonyl-[acyl-carrier protein] => 3-Oxododecanoyl-[acp]. Decanoyl-[acp] + Malonyl-[acyl-carrier protein] <=> 3-Oxododecanoyl-[acp] + CO2 + Acyl-carrier protein (R04963, EC 2.3.1.179, 2.3.1.41). Catalysed by 3-oxoacyl-[acyl-carrier-protein] synthase I: KASI; 3-oxoacyl-[acyl-carrier-protein] synthase II: XM25_04935, XM25_10225.
(18) 3-Oxododecanoyl-[acp] => (3R)-3-Hydroxydodecanoyl-[acyl-carrier protein]. (3R)-3-Hydroxydodecanoyl-[acyl-carrier protein] + NADP+ <=> 3-Oxododecanoyl-[acp] + NADPH + H+ (R04964, EC 1.1.1.100). Catalysed by 3-oxoacyl-[acyl-carrier protein] reductase: XM25_00175, XM25_03525, XM25_04925, XM25_07110, XM25_12525, fabG.
(19) (3R)-3-Hydroxydodecanoyl-[acyl-carrier protein] => trans-Dodec-2-enoyl-[acp]. (3R)-3-Hydroxydodecanoyl-[acyl-carrier protein] <=> trans-Dodec-2-enoyl-[acp] + H2O (R04965, EC 4.2.1.59). Catalysed by 3-hydroxyacyl-[acyl-carrier protein] dehydratase / trans-2-decenoyl-[acyl-carrier protein] isomerase: XM25_13490, XM25_18310; 3-hydroxyacyl-[acyl-carrier-protein] dehydratase: XM25_05980.
(20) trans-Dodec-2-enoyl-[acp] => Dodecanoyl-[acyl-carrier protein]. Dodecanoyl-[acyl-carrier protein] + NAD+ <=> trans-Dodec-2-enoyl-[acp] + NADH + H+ (R04724, EC 1.3.1.9). Catalysed by enoyl-[acyl-carrier protein] reductase I: XM25_01725. Alternatively: Dodecanoyl-[acyl-carrier protein] + NADP+ <=> trans-Dodec-2-enoyl-[acp] + NADPH + H+ (R04725, EC 1.3.1.10). Catalysed by enoyl-[acyl-carrier protein] reductase I: XM25_01725.
(21) Dodecanoyl-[acyl-carrier protein] + Malonyl-[acyl-carrier protein] => 3-Oxotetradecanoyl-[acp]. Dodecanoyl-[acyl-carrier protein] + Malonyl-[acyl-carrier protein] <=> 3-Oxotetradecanoyl-[acp] + CO2 + Acyl-carrier protein (R04726, EC 2.3.1.179, 2.3.1.41). Catalysed by 3-oxoacyl-[acyl-carrier-protein] synthase I: KASI; 3-oxoacyl-[acyl-carrier-protein] synthase II: XM25_04935, XM25_10225.
(22) 3-Oxotetradecanoyl-[acp] => (3R)-3-Hydroxytetradecanoyl-[acyl-carrier protein]. (3R)-3-Hydroxytetradecanoyl-[acyl-carrier protein] + NADP+ <=> 3-Oxotetradecanoyl-[acp] + NADPH + H+ (R04566, EC 1.1.1.100). Catalysed by 3-oxoacyl-[acyl-carrier protein] reductase: XM25_00175, XM25_03525, XM25_04925, XM25_07110, XM25_12525, fabG.
(23) (3R)-3-Hydroxytetradecanoyl-[acyl-carrier protein] => trans-Tetradec-2-enoyl-[acp]. (3R)-3-Hydroxytetradecanoyl-[acyl-carrier protein] <=> trans-Tetradec-2-enoyl-[acp] + H2O (R04568, EC 4.2.1.59). Catalysed by 3-hydroxyacyl-[acyl-carrier protein] dehydratase / trans-2-decenoyl-[acyl-carrier protein] isomerase: XM25_13490, XM25_18310; 3-hydroxyacyl-[acyl-carrier-protein] dehydratase: XM25_05980.
(24) trans-Tetradec-2-enoyl-[acp] => Tetradecanoyl-[acp]. Tetradecanoyl-[acp] + NAD+ <=> trans-Tetradec-2-enoyl-[acp] + NADH + H+ (R04966, EC 1.3.1.9). Catalysed by enoyl-[acyl-carrier protein] reductase I: XM25_01725. Alternatively: Tetradecanoyl-[acp] + NADP+ <=> trans-Tetradec-2-enoyl-[acp] + NADPH + H+ (R04967, EC 1.3.1.10). Catalysed by enoyl-[acyl-carrier protein] reductase I: XM25_01725.
(25) Tetradecanoyl-[acp] + Malonyl-[acyl-carrier protein] => 3-Oxohexadecanoyl-[acp]. Tetradecanoyl-[acp] + Malonyl-[acyl-carrier protein] <=> 3-Oxohexadecanoyl-[acp] + CO2 + Acyl-carrier protein (R04968, EC 2.3.1.179, 2.3.1.41). Catalysed by 3-oxoacyl-[acyl-carrier-protein] synthase I: KASI; 3-oxoacyl-[acyl-carrier-protein] synthase II: XM25_04935, XM25_10225.
(26) 3-Oxohexadecanoyl-[acp] => (3R)-3-Hydroxypalmitoyl-[acyl-carrier protein]. (3R)-3-Hydroxypalmitoyl-[acyl-carrier protein] + NADP+ <=> 3-Oxohexadecanoyl-[acp] + NADPH + H+ (R04543, EC 1.1.1.100). Catalysed by 3-oxoacyl-[acyl-carrier protein] reductase: XM25_00175, XM25_03525, XM25_04925, XM25_07110, XM25_12525, fabG.
(27) (3R)-3-Hydroxypalmitoyl-[acyl-carrier protein] => trans-Hexadec-2-enoyl-[acp]. (3R)-3-Hydroxypalmitoyl-[acyl-carrier protein] <=> trans-Hexadec-2-enoyl-[acp] + H2O (R04544, EC 4.2.1.59). Catalysed by 3-hydroxyacyl-[acyl-carrier protein] dehydratase / trans-2-decenoyl-[acyl-carrier protein] isomerase: XM25_13490, XM25_18310; 3-hydroxyacyl-[acyl-carrier-protein] dehydratase: XM25_05980.
(28) trans-Hexadec-2-enoyl-[acp] => Hexadecanoyl-[acp]. Hexadecanoyl-[acp] + NAD+ <=> trans-Hexadec-2-enoyl-[acp] + NADH + H+ (R04969, EC 1.3.1.9). Catalysed by enoyl-[acyl-carrier protein] reductase I: XM25_01725. Alternatively: Hexadecanoyl-[acp] + NADP+ <=> trans-Hexadec-2-enoyl-[acp] + NADPH + H+ (R04970, EC 1.3.1.10). Catalysed by enoyl-[acyl-carrier protein] reductase I: XM25_01725.

## Reaction sequence 2 (genes listed for only part of it)
(1) Acetyl-CoA => Malonyl-CoA. ATP + Acetyl-CoA + HCO3- <=> ADP + Orthophosphate + Malonyl-CoA (R00742, EC 6.4.1.2). Catalysed by acetyl-CoA carboxylase, biotin carboxylase subunit: XM25_08235; acetyl-CoA carboxylase carboxyl transferase subunit alpha: XM25_15615; acetyl-CoA carboxylase carboxyl transferase subunit beta: XM25_19475; acetyl-CoA carboxylase biotin carboxyl carrier protein: XM25_08230.
(2) Malonyl-CoA => Malonyl-[acyl-carrier protein]. Malonyl-CoA + Acyl-carrier protein <=> CoA + Malonyl-[acyl-carrier protein] (R01626, EC 2.3.1.39). Catalysed by [acyl-carrier-protein] S-malonyltransferase: XM25_04920.
(3) From the substrate of step 1: Acetyl-CoA => Acetyl-[acyl-carrier protein]. Reaction R01624. No gene is listed for this step.
(4) Acetyl-[acyl-carrier protein] + Malonyl-[acyl-carrier protein] => Acetoacetyl-[acp]. Reaction R04355 (KASI, XM25_04935, XM25_10225), as in step 1 of reaction sequence 1.
  Alternative to steps 3-4: Acetyl-CoA + Malonyl-[acyl-carrier protein] => Acetoacetyl-[acp]. Acetyl-CoA + Malonyl-[acyl-carrier protein] <=> Acetoacetyl-[acp] + CoA + CO2 (R10707, EC 2.3.1.180). Catalysed by 3-oxoacyl-[acyl-carrier-protein] synthase III: XM25_05630.

## Reaction sequence 3 (genes listed for only part of it)
(1) Palmitoyl-CoA => trans-Hexadec-2-enoyl-CoA. Palmitoyl-CoA + FAD <=> trans-Hexadec-2-enoyl-CoA + FADH2 (R01279, EC 1.3.99.-). Catalysed by acyl-CoA dehydrogenase: fadE (XM25_14555).
(2) trans-Hexadec-2-enoyl-CoA <=> (S)-3-Hydroxyhexadecanoyl-CoA. (S)-3-Hydroxyhexadecanoyl-CoA <=> trans-Hexadec-2-enoyl-CoA + H2O (R04738, EC 4.2.1.17). Catalysed by 3-hydroxyacyl-CoA dehydrogenase / enoyl-CoA hydratase / 3-hydroxybutyryl-CoA epimerase: XM25_14550.
(3) (S)-3-Hydroxyhexadecanoyl-CoA <=> 3-Oxopalmitoyl-CoA. (S)-3-Hydroxyhexadecanoyl-CoA + NAD+ <=> 3-Oxopalmitoyl-CoA + NADH + H+ (R04737, EC 1.1.1.35). Catalysed by 3-hydroxyacyl-CoA dehydrogenase / enoyl-CoA hydratase / 3-hydroxybutyryl-CoA epimerase: XM25_14550.
(4) 3-Oxopalmitoyl-CoA <=> Tetradecanoyl-CoA + Acetyl-CoA. Reaction R03991. No gene is listed for this step.
(5) Tetradecanoyl-CoA => trans-Tetradec-2-enoyl-CoA. Tetradecanoyl-CoA + FAD <=> trans-Tetradec-2-enoyl-CoA + FADH2 (R03990, EC 1.3.99.-). Catalysed by acyl-CoA dehydrogenase: fadE.
(6) trans-Tetradec-2-enoyl-CoA <=> (S)-3-Hydroxytetradecanoyl-CoA. (S)-3-Hydroxytetradecanoyl-CoA <=> trans-Tetradec-2-enoyl-CoA + H2O (R04740, EC 4.2.1.17). Catalysed by 3-hydroxyacyl-CoA dehydrogenase / enoyl-CoA hydratase / 3-hydroxybutyryl-CoA epimerase: XM25_14550.
(7) (S)-3-Hydroxytetradecanoyl-CoA <=> 3-Oxotetradecanoyl-CoA. (S)-3-Hydroxytetradecanoyl-CoA + NAD+ <=> 3-Oxotetradecanoyl-CoA + NADH (R04739, EC 1.1.1.35). Catalysed by 3-hydroxyacyl-CoA dehydrogenase / enoyl-CoA hydratase / 3-hydroxybutyryl-CoA epimerase: XM25_14550.
(8) 3-Oxotetradecanoyl-CoA <=> Lauroyl-CoA + Acetyl-CoA. Reaction R03858. No gene is listed for this step.
(9) Lauroyl-CoA => 2-trans-Dodecenoyl-CoA. Lauroyl-CoA + FAD <=> 2-trans-Dodecenoyl-CoA + FADH2 (R03857, EC 1.3.99.-). Catalysed by acyl-CoA dehydrogenase: fadE.
(10) 2-trans-Dodecenoyl-CoA <=> (S)-3-Hydroxydodecanoyl-CoA. (S)-3-Hydroxydodecanoyl-CoA <=> 2-trans-Dodecenoyl-CoA + H2O (R04170, EC 4.2.1.17). Catalysed by 3-hydroxyacyl-CoA dehydrogenase / enoyl-CoA hydratase / 3-hydroxybutyryl-CoA epimerase: XM25_14550.
(11) (S)-3-Hydroxydodecanoyl-CoA <=> 3-Oxododecanoyl-CoA. (S)-3-Hydroxydodecanoyl-CoA + NAD+ <=> 3-Oxododecanoyl-CoA + NADH + H+ (R04741, EC 1.1.1.35). Catalysed by 3-hydroxyacyl-CoA dehydrogenase / enoyl-CoA hydratase / 3-hydroxybutyryl-CoA epimerase: XM25_14550.
(12) 3-Oxododecanoyl-CoA <=> Decanoyl-CoA + Acetyl-CoA. Reaction R04742. No gene is listed for this step.
(13) Decanoyl-CoA => trans-Dec-2-enoyl-CoA. Decanoyl-CoA + FAD <=> trans-Dec-2-enoyl-CoA + FADH2 (R04754, EC 1.3.99.-). Catalysed by acyl-CoA dehydrogenase: fadE.
(14) trans-Dec-2-enoyl-CoA <=> (S)-Hydroxydecanoyl-CoA. (S)-Hydroxydecanoyl-CoA <=> trans-Dec-2-enoyl-CoA + H2O (R04744, EC 4.2.1.17). Catalysed by 3-hydroxyacyl-CoA dehydrogenase / enoyl-CoA hydratase / 3-hydroxybutyryl-CoA epimerase: XM25_14550.
(15) (S)-Hydroxydecanoyl-CoA <=> 3-Oxodecanoyl-CoA. Reaction R04743. No gene is listed for this step.
(16) 3-Oxodecanoyl-CoA <=> Octanoyl-CoA + Acetyl-CoA. Reaction R03778. No gene is listed for this step.
(17) Octanoyl-CoA => trans-Oct-2-enoyl-CoA. Octanoyl-CoA + FAD <=> trans-Oct-2-enoyl-CoA + FADH2 (R03777, EC 1.3.99.-). Catalysed by acyl-CoA dehydrogenase: fadE.
(18) trans-Oct-2-enoyl-CoA <=> (S)-3-Hydroxyoctanoyl-CoA. (S)-3-Hydroxyoctanoyl-CoA <=> trans-Oct-2-enoyl-CoA + H2O (R04746, EC 4.2.1.17). Catalysed by 3-hydroxyacyl-CoA dehydrogenase / enoyl-CoA hydratase / 3-hydroxybutyryl-CoA epimerase: XM25_14550.
(19) (S)-3-Hydroxyoctanoyl-CoA <=> 3-Oxooctanoyl-CoA. (S)-3-Hydroxyoctanoyl-CoA + NAD+ <=> 3-Oxooctanoyl-CoA + NADH + H+ (R04745, EC 1.1.1.35). Catalysed by 3-hydroxyacyl-CoA dehydrogenase / enoyl-CoA hydratase / 3-hydroxybutyryl-CoA epimerase: XM25_14550.
(20) 3-Oxooctanoyl-CoA <=> Hexanoyl-CoA + Acetyl-CoA. Reaction R04747. No gene is listed for this step.
(21) Hexanoyl-CoA => trans-Hex-2-enoyl-CoA. Hexanoyl-CoA + FAD <=> trans-Hex-2-enoyl-CoA + FADH2 (R04751, EC 1.3.99.-). Catalysed by acyl-CoA dehydrogenase: fadE.
(22) trans-Hex-2-enoyl-CoA <=> (S)-Hydroxyhexanoyl-CoA. (S)-Hydroxyhexanoyl-CoA <=> trans-Hex-2-enoyl-CoA + H2O (R04749, EC 4.2.1.17). Catalysed by 3-hydroxyacyl-CoA dehydrogenase / enoyl-CoA hydratase / 3-hydroxybutyryl-CoA epimerase: XM25_14550.
(23) (S)-Hydroxyhexanoyl-CoA <=> 3-Oxohexanoyl-CoA. (S)-Hydroxyhexanoyl-CoA + NAD+ <=> 3-Oxohexanoyl-CoA + NADH + H+ (R04748, EC 1.1.1.35). Catalysed by 3-hydroxyacyl-CoA dehydrogenase / enoyl-CoA hydratase / 3-hydroxybutyryl-CoA epimerase: XM25_14550.
(24) 3-Oxohexanoyl-CoA <=> Butanoyl-CoA + Acetyl-CoA. Acetyl-CoA + Butanoyl-CoA <=> CoA + 3-Oxohexanoyl-CoA (R01177, EC 2.3.1.9). Catalysed by acetyl-CoA C-acetyltransferase: XM25_08380, XM25_14545.
(25) Butanoyl-CoA <=> Crotonoyl-CoA. Butanoyl-CoA + FAD <=> FADH2 + Crotonoyl-CoA (R01175, EC 1.3.99.-). Catalysed by acyl-CoA dehydrogenase: fadE.
(26) Crotonoyl-CoA <=> (S)-3-Hydroxybutanoyl-CoA. (S)-3-Hydroxybutanoyl-CoA <=> Crotonoyl-CoA + H2O (R03026, EC 4.2.1.17). Catalysed by 3-hydroxyacyl-CoA dehydrogenase / enoyl-CoA hydratase / 3-hydroxybutyryl-CoA epimerase: XM25_14550.
(27) (S)-3-Hydroxybutanoyl-CoA <=> Acetoacetyl-CoA. (S)-3-Hydroxybutanoyl-CoA + NAD+ <=> Acetoacetyl-CoA + NADH + H+ (R01975, EC 1.1.1.35). Catalysed by 3-hydroxyacyl-CoA dehydrogenase / enoyl-CoA hydratase / 3-hydroxybutyryl-CoA epimerase: XM25_14550.
(28) Acetoacetyl-CoA <=> Acetyl-CoA. 2 Acetyl-CoA <=> CoA + Acetoacetyl-CoA (R00238, EC 2.3.1.9). Catalysed by acetyl-CoA C-acetyltransferase: XM25_08380, XM25_14545.

## Further reactions
  Hexadecanoic acid => Palmitoyl-CoA. ATP + Hexadecanoic acid + CoA <=> AMP + Palmitoyl-CoA + Diphosphate (R01280, EC 6.2.1.3). Catalysed by long-chain-fatty-acid---CoA ligase: XM25_14560.
  Hexadecanoyl-[acp] => 3-Oxostearoyl-[acp]. Hexadecanoyl-[acp] + Malonyl-[acyl-carrier protein] <=> 3-Oxostearoyl-[acp] + Acyl-carrier protein + CO2 (R07762, EC 2.3.1.179, 2.3.1.41). Catalysed by 3-oxoacyl-[acyl-carrier-protein] synthase I: KASI; 3-oxoacyl-[acyl-carrier-protein] synthase II: XM25_04935, XM25_10225.
  3-Oxostearoyl-[acp] => (3R)-3-Hydroxyoctadecanoyl-[acyl-carrier protein]. 3-Oxostearoyl-[acp] + NADPH + H+ <=> (3R)-3-Hydroxyoctadecanoyl-[acyl-carrier protein] + NADP+ (R07763, EC 1.1.1.100). Catalysed by 3-oxoacyl-[acyl-carrier protein] reductase: XM25_00175, XM25_03525, XM25_04925, XM25_07110, XM25_12525, fabG.
  (3R)-3-Hydroxyoctadecanoyl-[acyl-carrier protein] => (2E)-Octadecenoyl-[acp]. (3R)-3-Hydroxyoctadecanoyl-[acyl-carrier protein] <=> (2E)-Octadecenoyl-[acp] + H2O (R07764, EC 2.3.1.-, 4.2.1.-). Catalysed by 3-hydroxyacyl-[acyl-carrier-protein] dehydratase: XM25_05980.
  (2E)-Octadecenoyl-[acp] => Octadecanoyl-[acyl-carrier protein]. (2E)-Octadecenoyl-[acp] + NADH + H+ <=> Octadecanoyl-[acyl-carrier protein] + NAD+ (R07765, EC 1.3.1.9). Catalysed by enoyl-[acyl-carrier protein] reductase I: XM25_01725.

The pathway described above: Fatty acid metabolism - Devosia sp. H5989
KEGG pathway deq01212
Class: Pathway map

## Modules complete in this genome
  beta-Oxidation, acyl-CoA synthesis (M00086)
  Fatty acid biosynthesis, initiation (M00082)
  Fatty acid biosynthesis, elongation (M00083)
